A KEGG organism pathway
Organism: Mannheimia haemolytica 89010807N (Prokaryotes > Bacteria > other Gammaproteobacteria > Mannheimia)
Genes are placed on KEGG's reference pathway by orthology. The organism may not use every step.

## Reaction sequence 1
(1) UDP-N-acetyl-alpha-D-glucosamine => UDP-3-O-(3-hydroxytetradecanoyl)-N-acetylglucosamine. (3R)-3-Hydroxytetradecanoyl-[acyl-carrier protein] + UDP-N-acetyl-alpha-D-glucosamine <=> Acyl-carrier protein + UDP-3-O-(3-hydroxytetradecanoyl)-N-acetylglucosamine (R04567, EC 2.3.1.129). Catalysed by UDP-N-acetylglucosamine acyltransferase: WC39_08720.
(2) UDP-3-O-(3-hydroxytetradecanoyl)-N-acetylglucosamine => UDP-3-O-(3-hydroxytetradecanoyl)-D-glucosamine. UDP-3-O-(3-hydroxytetradecanoyl)-N-acetylglucosamine + H2O <=> UDP-3-O-(3-hydroxytetradecanoyl)-D-glucosamine + Acetate (R04587, EC 3.5.1.108). Catalysed by UDP-3-O-[3-hydroxymyristoyl] N-acetylglucosamine deacetylase: lpxC (WC39_02510).
(3) UDP-3-O-(3-hydroxytetradecanoyl)-D-glucosamine => UDP-2,3-bis(3-hydroxytetradecanoyl)glucosamine. UDP-3-O-(3-hydroxytetradecanoyl)-D-glucosamine + (3R)-3-Hydroxytetradecanoyl-[acyl-carrier protein] <=> UDP-2,3-bis(3-hydroxytetradecanoyl)glucosamine + Acyl-carrier protein (R04550, EC 2.3.1.191). Catalysed by UDP-3-O-[3-hydroxymyristoyl] glucosamine N-acyltransferase: lpxD (WC39_08710).
(4) UDP-2,3-bis(3-hydroxytetradecanoyl)glucosamine => Lipid X. UDP-2,3-bis(3-hydroxytetradecanoyl)glucosamine + H2O <=> UMP + Lipid X (R04549, EC 3.6.1.54). Catalysed by UDP-2,3-diacylglucosamine hydrolase: WC39_01505.
(5) UDP-2,3-bis(3-hydroxytetradecanoyl)glucosamine + Lipid X => Lipid A disaccharide. UDP-2,3-bis(3-hydroxytetradecanoyl)glucosamine + Lipid X <=> UDP + Lipid A disaccharide (R04606, EC 2.4.1.182). Catalysed by lipid-A-disaccharide synthase: lpxB (WC39_01345).
(6) Lipid A disaccharide => 2,3,2'3'-Tetrakis(3-hydroxytetradecanoyl)-D-glucosaminyl-1,6-beta-D-glucosamine 1,4'-bisphosphate. ATP + Lipid A disaccharide <=> ADP + 2,3,2'3'-Tetrakis(3-hydroxytetradecanoyl)-D-glucosaminyl-1,6-beta-D-glucosamine 1,4'-bisphosphate (R04657, EC 2.7.1.130). Catalysed by tetraacyldisaccharide 4'-kinase: lpxK (WC39_10520).
(7) 2,3,2'3'-Tetrakis(3-hydroxytetradecanoyl)-D-glucosaminyl-1,6-beta-D-glucosamine 1,4'-bisphosphate => 3-Deoxy-D-manno-octulosonyl-lipid IV(A). 2,3,2'3'-Tetrakis(3-hydroxytetradecanoyl)-D-glucosaminyl-1,6-beta-D-glucosamine 1,4'-bisphosphate + CMP-3-deoxy-D-manno-octulosonate <=> 3-Deoxy-D-manno-octulosonyl-lipid IV(A) + CMP (R04658, EC 2.4.99.12). Catalysed by 3-deoxy-D-manno-octulosonic-acid transferase: WC39_04210.
(8) 3-Deoxy-D-manno-octulosonyl-lipid IV(A) => KDO2-lipid IVA. 3-Deoxy-D-manno-octulosonyl-lipid IV(A) + CMP-3-deoxy-D-manno-octulosonate <=> KDO2-lipid IVA + CMP (R05074, EC 2.4.99.13). Catalysed by 3-deoxy-D-manno-octulosonic-acid transferase: WC39_04210.
(9) KDO2-lipid IVA => Lauroyl-KDO2-lipid IV(A). Dodecanoyl-[acyl-carrier protein] + KDO2-lipid IVA <=> Lauroyl-KDO2-lipid IV(A) + Acyl-carrier protein (R05146, EC 2.3.1.241). Catalysed by Kdo2-lipid IVA lauroyltransferase/acyltransferase: WC39_09810.
(10) Lauroyl-KDO2-lipid IV(A) => KDO2-lipid A. Tetradecanoyl-[acp] + Lauroyl-KDO2-lipid IV(A) <=> KDO2-lipid A + Acyl-carrier protein (R05075, EC 2.3.1.243). Catalysed by lauroyl-Kdo2-lipid IVA myristoyltransferase: WC39_10325.

## Further reactions
* 3-Deoxy-D-manno-octulosonyl-lipid IV(A) => 4-O-Phospho-alpha-Kdo-(2->6)-lipid IVA. 3-Deoxy-D-manno-octulosonyl-lipid IV(A) + ATP <=> 4-O-Phospho-alpha-Kdo-(2->6)-lipid IVA + ADP (R09767, EC 2.7.1.166). Catalysed by 3-deoxy-D-manno-octulosonic acid kinase: WC39_04305.
* (9Z)-Hexadec-9-enoyl-KDO2-lipid IV(A) => Palmitoleoyl-myristoyl-KDO2-lipid A. Tetradecanoyl-[acp] + (9Z)-Hexadec-9-enoyl-KDO2-lipid IV(A) <=> Palmitoleoyl-myristoyl-KDO2-lipid A + Acyl-carrier protein (R12197, EC 2.3.1.243). Catalysed by lauroyl-Kdo2-lipid IVA myristoyltransferase: WC39_10325.
* Octadecanoyl-[acyl-carrier protein] + H. pylori KDO2-lipid IVA <=> Stearoyl-KDO2-lipid IVA + Acyl-carrier protein (R12193, EC 2.3.1.-). Catalysed by Kdo2-lipid IVA lauroyltransferase/acyltransferase: WC39_09810.
* 3-Deoxy-D-manno-octulosonyl-lipid IV(A) + CMP-3-deoxy-D-manno-octulosonate <=> Di[3-deoxy-D-manno-octulosonyl]-lipid IV(A) + CMP (R06285, EC 2.4.99.13). Catalysed by 3-deoxy-D-manno-octulosonic-acid transferase: WC39_04210.

## Other genes on the map
* WC39_02160: ADP-heptose--LPS heptosyltransferase [K02841; EC 2.4.99.23]
* WC39_02155: ADP-heptose--LPS heptosyltransferase [K02843; EC 2.4.99.24]

Name of this pathway: Lipopolysaccharide biosynthesis - Mannheimia haemolytica 89010807N
KEGG pathway mhaq00540
Class: Metabolism > Glycan biosynthesis and metabolism

## Modules complete in this genome
* KDO2-lipid A biosynthesis, Raetz pathway, LpxL-LpxM type (M00060)
